One subsystem of SRR9205966.asm1 (Gibbons-Lab/2021_microbiome_course_data), a genome-scale metabolic model of an organism or community that the file does not name: 5 reactions and 4 genes.
The model file names no subsystems; reactions are grouped by the subsystem or pathway that their identifiers have in BiGG, VMH, KEGG or MetaCyc, so a group may be only a fragment of its pathway.

1. Allantoinase, EC 3.5.2.5
   Allantoin + H2O → Allantoate + H+  (cytosol)
   Genes: k141_1_12

2. Glutamate dehydrogenase (NAD), EC 1.4.1.2, 1.4.1.3, 1.4.1.4
   L-Glutamate + H2O + NAD+ ⇌ 2-Oxoglutarate + 2 H+ + NADH + Ammonia  (cytosol)
   Genes: k141_36_35

3. Glycine cleavage system, cytosol, EC 1.4.4.2, 1.8.1.4, 2.1.2.10
   CO2 + 5,10-Methylenetetrahydrofolate + NADH + Ammonium → Glycine + NAD+ + 5,6,7,8-Tetrahydrofolate  (cytosol)
   Genes: k141_1_175

4. NADH:flavorubredoxin oxidoreductase, EC 1.7.1.14
   H+ + NADH + 2 Nitric oxide → H2O + Nitrous oxide + NAD+  (cytosol)
   Genes: k141_78_51

5. Ureidoglycolate hydrolase, EC 3.5.1.116, 3.5.3.19
   H2O + 2 H+ + (-)-Ureidoglycolate → CO2 + Glyoxylate + 2 Ammonium  (cytosol)

Genes: k141_1_12, k141_36_35, k141_1_175, k141_78_51

Subsystem: Nitrogen metabolism